Pathway: Glycolysis / Gluconeogenesis - Neisseria meningitidis H44/76 (serogroup B)
KEGG pathway nmh00010
Organism: Neisseria meningitidis H44/76 (serogroup B) (Prokaryotes > Bacteria > Betaproteobacteria > Neisseria)
Projected from a reference pathway through KEGG orthologs, so not all of it need apply to this organism.
Class: Metabolism > Carbohydrate metabolism

## Glycolysis, core module involving three-carbon compounds (module M00002, complete in this genome)
1. Glycerone phosphate <=> D-Glyceraldehyde 3-phosphate. D-Glyceraldehyde 3-phosphate <=> Glycerone phosphate (R01015, EC 5.3.1.1). Catalysed by triosephosphate isomerase (TIM): tpiA (NMBH4476_1828).
2. D-Glyceraldehyde 3-phosphate <=> 3-Phospho-D-glyceroyl phosphate. D-Glyceraldehyde 3-phosphate + Orthophosphate + NAD+ <=> 3-Phospho-D-glyceroyl phosphate + NADH + H+ (R01061, EC 1.2.1.12). Catalysed by glyceraldehyde 3-phosphate dehydrogenase (phosphorylating): NMBH4476_0202, NMBH4476_2097.
3. 3-Phospho-D-glyceroyl phosphate <=> 3-Phospho-D-glycerate. ATP + 3-Phospho-D-glycerate <=> ADP + 3-Phospho-D-glyceroyl phosphate (R01512, EC 2.7.2.3). Catalysed by phosphoglycerate kinase: NMBH4476_0010.
4. 3-Phospho-D-glycerate <=> 2-Phospho-D-glycerate. 2-Phospho-D-glycerate <=> 3-Phospho-D-glycerate (R01518, EC 5.4.2.11). Catalysed by 2,3-bisphosphoglycerate-dependent phosphoglycerate mutase: NMBH4476_0624.
5. 2-Phospho-D-glycerate <=> Phosphoenolpyruvate. 2-Phospho-D-glycerate <=> Phosphoenolpyruvate + H2O (R00658, EC 4.2.1.11). Catalysed by enolase 1/2/3: eno (NMBH4476_0928).
6. Phosphoenolpyruvate => Pyruvate. ATP + Pyruvate <=> ADP + Phosphoenolpyruvate (R00200, EC 2.7.1.40). Catalysed by pyruvate kinase: pyk (NMBH4476_0089).

## Pyruvate oxidation, pyruvate => acetyl-CoA (module M00307, complete in this genome)
1. Pyruvate + Thiamin diphosphate => 2-(alpha-Hydroxyethyl)thiamine diphosphate. Pyruvate + Thiamin diphosphate <=> 2-(alpha-Hydroxyethyl)thiamine diphosphate + CO2 (R00014, EC 1.2.4.1). Catalysed by pyruvate dehydrogenase E1 component: aceE (NMBH4476_0877).
2. 2-(alpha-Hydroxyethyl)thiamine diphosphate + Enzyme N6-(lipoyl)lysine <=> [Dihydrolipoyllysine-residue acetyltransferase] S-acetyldihydrolipoyllysine + Thiamin diphosphate (R03270, EC 1.2.4.1). Catalysed by pyruvate dehydrogenase E1 component: aceE.
3. [Dihydrolipoyllysine-residue acetyltransferase] S-acetyldihydrolipoyllysine <=> Acetyl-CoA + Enzyme N6-(dihydrolipoyl)lysine. Acetyl-CoA + Enzyme N6-(dihydrolipoyl)lysine <=> CoA + [Dihydrolipoyllysine-residue acetyltransferase] S-acetyldihydrolipoyllysine (R02569, EC 2.3.1.12). Catalysed by pyruvate dehydrogenase E2 component (dihydrolipoyllysine-residue acetyltransferase): aceF (NMBH4476_0876).
- Alternative to steps 1-3: Pyruvate => Acetyl-CoA. Pyruvate + CoA + NAD+ <=> Acetyl-CoA + CO2 + NADH + H+ (R00209, EC 1.2.1.104). Catalysed by pyruvate dehydrogenase E1 component: aceE; dihydrolipoyl dehydrogenase: NMBH4476_0875, NMBH4476_1216, NMBH4476_1225; pyruvate dehydrogenase E2 component (dihydrolipoyllysine-residue acetyltransferase): aceF.
4. Enzyme N6-(dihydrolipoyl)lysine <=> Enzyme N6-(lipoyl)lysine. Enzyme N6-(dihydrolipoyl)lysine + NAD+ <=> Enzyme N6-(lipoyl)lysine + NADH + H+ (R07618, EC 1.8.1.4). Catalysed by dihydrolipoyl dehydrogenase: NMBH4476_0875, NMBH4476_1216, NMBH4476_1225.

## Glycolysis (Embden-Meyerhof pathway), glucose => pyruvate (module M00001, partly present)
1. alpha-D-Glucose => alpha-D-Glucose 6-phosphate. ATP + alpha-D-Glucose <=> ADP + alpha-D-Glucose 6-phosphate (R01786, EC 2.7.1.2). Catalysed by glucokinase: glk (NMBH4476_0828).
2. alpha-D-Glucose 6-phosphate <=> D-Fructose 6-phosphate (R13199, EC 5.3.1.9). Catalysed by glucose-6-phosphate isomerase: NMBH4476_0329, NMBH4476_0830.
3. D-Fructose 6-phosphate => D-Fructose 1,6-bisphosphate. Reaction R00756 or R05805. No gene is listed for this step.
4. D-Fructose 1,6-bisphosphate <=> Glycerone phosphate + D-Glyceraldehyde 3-phosphate (R01068, EC 4.1.2.13). Catalysed by fructose-bisphosphate aldolase, class II: fba (NMBH4476_1811).
5. Glycerone phosphate <=> D-Glyceraldehyde 3-phosphate. Reaction R01015 (tpiA), as in step 1 of module M00002.
6. D-Glyceraldehyde 3-phosphate <=> 3-Phospho-D-glyceroyl phosphate. Reaction R01061 (NMBH4476_0202, NMBH4476_2097), as in step 2 of module M00002.
7. 3-Phospho-D-glyceroyl phosphate <=> 3-Phospho-D-glycerate. Reaction R01512 (NMBH4476_0010), as in step 3 of module M00002.
8. 3-Phospho-D-glycerate <=> 2-Phospho-D-glycerate. Reaction R01518 (NMBH4476_0624), as in step 4 of module M00002.
9. 2-Phospho-D-glycerate <=> Phosphoenolpyruvate. Reaction R00658 (eno), as in step 5 of module M00002.
10. Phosphoenolpyruvate => Pyruvate. Reaction R00200 (pyk), as in step 6 of module M00002.

## Further reactions
- D-Fructose 1,6-bisphosphate => D-Fructose 6-phosphate. D-Fructose 1,6-bisphosphate + H2O <=> D-Fructose 6-phosphate + Orthophosphate (R00762, EC 3.1.3.11). Catalysed by fructose-1,6-bisphosphatase I: NMBH4476_1112.
- alpha-D-Glucose <=> beta-D-Glucose (R01602, EC 5.1.3.3). Catalysed by aldose 1-epimerase: NMBH4476_0383.
- beta-D-Glucose => beta-D-Glucose 6-phosphate. ATP + beta-D-Glucose <=> ADP + beta-D-Glucose 6-phosphate (R01600, EC 2.7.1.2). Catalysed by glucokinase: glk.
- alpha-D-Glucose 6-phosphate <=> beta-D-Glucose 6-phosphate (R02739, EC 5.3.1.9). Catalysed by glucose-6-phosphate isomerase: NMBH4476_0329, NMBH4476_0830.
- alpha-D-Glucose 6-phosphate <=> beta-D-Fructose 6-phosphate (R02740, EC 5.3.1.9). Catalysed by glucose-6-phosphate isomerase: NMBH4476_0329, NMBH4476_0830.
- Pyruvate <=> Phosphoenolpyruvate. ATP + Pyruvate + H2O <=> AMP + Phosphoenolpyruvate + Orthophosphate (R00199, EC 2.7.9.2). Catalysed by pyruvate, water dikinase: ppsA (NMBH4476_1572).
- Ethanol <=> Acetaldehyde. Ethanol + NAD+ <=> Acetaldehyde + NADH + H+ (R00754, EC 1.1.1.1). Catalysed by S-(hydroxymethyl)glutathione dehydrogenase / alcohol dehydrogenase: NMBH4476_0910; alcohol dehydrogenase, propanol-preferring: NMBH4476_1644.
- D-Glucose 1-phosphate <=> alpha-D-Glucose 6-phosphate (R00959, EC 5.4.2.2). Catalysed by phosphomannomutase / phosphoglucomutase: NMBH4476_1394.

## Modules complete in this genome
- Glycolysis, core module involving three-carbon compounds (M00002)
- Pyruvate oxidation, pyruvate => acetyl-CoA (M00307)
